Nicotinate and nicotinamide metabolism - Streptomyces sp. HP-A2021
KEGG pathway sthp00760
Organism: Streptomyces sp. HP-A2021 (Prokaryotes > Bacteria > Actinomycetota > Streptomyces)
Projected from a reference pathway through KEGG orthologs, so not all of it need apply to this organism.
Only part of this genome's gene assignments is listed here.
Class: Metabolism > Metabolism of cofactors and vitamins

Reactions:
Iminoaspartate => Quinolinate. Quinolinate + 2 H2O + Orthophosphate <=> Iminoaspartate + Glycerone phosphate (R04292, EC 2.5.1.72). Catalysed by quinolinate synthase: nadA (MQE23_32235).
Nicotinate D-ribonucleotide <=> Deamino-NAD+. ATP + Nicotinate D-ribonucleotide <=> Diphosphate + Deamino-NAD+ (R03005, EC 2.7.7.18). Catalysed by nicotinate-nucleotide adenylyltransferase: nadD (MQE23_29765).
Deamino-NAD+ => Nicotinate D-ribonucleotide. Deamino-NAD+ + H2O <=> AMP + Nicotinate D-ribonucleotide (R03004, EC 3.6.1.22). Catalysed by NAD+ diphosphatase: nudC (MQE23_15500).
NAD+ => Nicotinamide D-ribonucleotide. NAD+ + H2O <=> AMP + Nicotinamide D-ribonucleotide (R00103, EC 3.6.1.22). Catalysed by NAD+ diphosphatase: nudC.
Nicotinamide D-ribonucleotide <=> NAD+. ATP + Nicotinamide D-ribonucleotide <=> Diphosphate + NAD+ (R00137, EC 2.7.7.18). Catalysed by nicotinate-nucleotide adenylyltransferase: nadD.
